Clostridium_perfringens_ATCC_13124_SEED_model (Waschina/gapseqEval): Thiamine metabolism
Organism: Clostridium perfringens ATCC 13124
7 reactions and 7 genes.
The model file names no subsystems; reactions are grouped by the subsystem or pathway that their identifiers have in BiGG, VMH, KEGG or MetaCyc, so a group may be only a fragment of its pathway.

- ATP + Thiamin <-> AMP + TPP + H+ in the cytosol_0. ATP thiamine diphosphotransferase (EC 2.7.6.2), encoded by fig|195103.10.peg.1933.
- H2O + Thiamin -> H+ + Toxopyrimidine + 4-Methyl-5--2-hydroxyethyl-thiazole in the cytosol_0. Thiamin hydrolase (EC 3.5.99.2), encoded by fig|195103.10.peg.2750 or fig|195103.10.peg.2639.
- ATP + Toxopyrimidine <-> ADP + H+ + 4-Amino-5-phosphomethyl-2-methylpyrimidine in the cytosol_0. ATP:4-amino-5-hydroxymethyl-2-methylpyrimidine 5-phosphotransferase (EC 2.7.1.49), encoded by fig|195103.10.peg.1495.
- ATP + H+ + 4-Amino-5-phosphomethyl-2-methylpyrimidine <-> ADP + 4-Amino-2-methyl-5-diphosphomethylpyrimidine in the cytosol_0. ATP:4-amino-2-methyl-5-phosphomethylpyrimidine phosphotransferase (EC 2.7.4.7), encoded by fig|195103.10.peg.1495.
- 4-Methyl-5--2-phosphoethyl-thiazole + 4-Amino-2-methyl-5-diphosphomethylpyrimidine <-> PPi + Thiamine phosphate in the cytosol_0. 2 methyl 4 amino 5 hydroxymethylpyrimidine diphosphate 4 methyl 5 2 phosphoethyl thiazole 2 methyl 4 aminopyridine 5 methenyltransferase (EC 2.5.1.3), encoded by fig|195103.10.peg.1493.
- ATP + 4-Methyl-5--2-hydroxyethyl-thiazole <-> ADP + H+ + 4-Methyl-5--2-phosphoethyl-thiazole in the cytosol_0. ATP:4-methyl-5-(2-hydroxyethyl)-thiazole 2-phosphotransferase (EC 2.7.1.50), encoded by fig|195103.10.peg.1494.
- Pyruvate + H+ + Glyceraldehyde3-phosphate -> CO2 + 1-deoxy-D-xylulose5-phosphate in the cytosol_0. 1-Deoxy-D-xylulose-5-phosphate pyruvate-lyase (carboxylating) (EC 2.2.1.7), encoded by fig|195103.10.peg.2018.